Staphylococcus aureus subsp. aureus N315 SEED model (ModelSEED/ProjectNotebooks): Deoxyribose and Deoxynucleoside Catabolism
Organism: Staphylococcus aureus subsp. aureus N315
6 reactions and 6 genes.

1. Deoxyguanosine:orthophosphate ribosyltransferase, EC 2.4.2.1
   Phosphate + H+ + Deoxyguanosine <-> Guanine + deoxyribose-1-phosphate  (cytosol)
   Genes: (peg.134) or (peg.2007)

2. Deoxyadenosine:orthophosphate ribosyltransferase, EC 2.4.2.1
   Phosphate + H+ + Deoxyadenosine <-> Adenine + deoxyribose-1-phosphate  (cytosol)
   Genes: (peg.134) or (peg.2007)

3. 2-Deoxy-D-ribose 1-phosphate 1,5-phosphomutase, EC 5.4.2.7
   deoxyribose-1-phosphate <-> deoxyribose-5-phosphate  (cytosol)
   Genes: peg.137

4. 2-Deoxy-D-ribose-5-phosphate acetaldehyde-lyase, EC 4.1.2.4
   deoxyribose-5-phosphate <-> Acetaldehyde + Glyceraldehyde3-phosphate  (cytosol)
   Genes: (peg.136) or (peg.2006)

5. Deoxyribokinase, EC 2.7.1.15
   ADP + deoxyribose-5-phosphate <-> ATP + Thyminose  (cytosol)
   Genes: peg.265

6. D-Ribose 1,5-phosphomutase, EC 5.4.2.2
   Ribose 1-phosphate <-> ribose-5-phosphate  (cytosol)
   Genes: peg.137

Genes: peg.134, peg.2007, peg.137, peg.136, peg.2006, peg.265